A KEGG organism pathway
Organism: Rathayibacter toxicus 70137 (Prokaryotes > Bacteria > Actinomycetota > Rathayibacter)
Derived from the reference map by orthology, which does not show that the pathway is active here.

[Reactions]
1D-myo-Inositol 3-phosphate => myo-Inositol. 1D-myo-Inositol 3-phosphate + H2O <=> myo-Inositol + Orthophosphate (R01187, EC 3.1.3.25). Catalysed by myo-inositol-1(or 4)-monophosphatase: TI83_09835.
Inositol 1-phosphate => myo-Inositol. Inositol 1-phosphate + H2O <=> myo-Inositol + Orthophosphate (R01185, EC 3.1.3.25). Catalysed by myo-inositol-1(or 4)-monophosphatase: TI83_09835.
Glycerone phosphate => D-Glyceraldehyde 3-phosphate. D-Glyceraldehyde 3-phosphate <=> Glycerone phosphate (R01015, EC 5.3.1.1). Catalysed by triosephosphate isomerase (TIM): TI83_06775.
myo-Inositol 4-phosphate => myo-Inositol. myo-Inositol 4-phosphate + H2O <=> myo-Inositol + Orthophosphate (R01186, EC 3.1.3.25). Catalysed by myo-inositol-1(or 4)-monophosphatase: TI83_09835.

This pathway is Inositol phosphate metabolism - Rathayibacter toxicus 70137.
KEGG pathway rtx00562
Class: Metabolism > Carbohydrate metabolism
